One subsystem of Model Exported from COBRA Toolbox (emilpaulitz/PCM), a genome-scale metabolic model of an organism or community that the file does not name: 7 reactions and 4 genes.

1. riboflavin synthase; 2.5.1.9
   2 6,7-Dimethyl-8-(D-ribityl)lumazine => Riboflavin + 5-Amino-6-(1-D-ribitylamino)uracil  (chloroplast)
   Genes: ATTul_0_2G20670

2. 5-amino-6-(5-phospho-D-ribitylamino)uracil phosphohydrolase (reversible), EC 3.1.3.104
   Orthophosphate + 2 H+, proton + 5-Amino-6-(1-D-ribitylamino)uracil => H2O, water + 5-Amino-6-(5'-phospho-D-ribitylamino)uracil  (chloroplast)
   Genes: ATTul_0_4G19160

3. GTP 7,8-8,9-dihydrolase (diphosphate-forming), EC 3.5.4.25
   4 H2O, water + Guanosine triphosphate => 2 Orthophosphate + Formate + H+, proton + 2,5-Diamino-6-(5-phospho-D-ribosylamino)pyrimidin-4(3H)-one  (chloroplast)
   Genes: ATTul_0_5G62480

4. GTP 7,8-8,9-dihydrolase (diphosphate-forming) (reversible), EC 3.5.4.25
   2 Orthophosphate + Formate + H+, proton + 2,5-Diamino-6-(5-phospho-D-ribosylamino)pyrimidin-4(3H)-one => 4 H2O, water + Guanosine triphosphate  (chloroplast)
   Genes: ATTul_0_5G62480

5. diaminohydroxyphosphoribosylaminopyrimidine deaminase; 3.5.4.26
   H2O, water + H+, proton + 2,5-Diamino-6-(5-phospho-D-ribosylamino)pyrimidin-4(3H)-one => 5-Amino-6-(5'-phosphoribosylamino)uracil + Ammonia  (chloroplast)
   Genes: ATTul_0_4G28420

6. aminodioxyphosphoribosylaminopyrimidine reductase; 1.1.1.193
   Nicotinamide adenine dinucleotide phosphate - reduced + H+, proton + 5-Amino-6-(5'-phosphoribosylamino)uracil => Nicotinamide adenine dinucleotide phosphate + 5-Amino-6-(5'-phospho-D-ribitylamino)uracil  (chloroplast)
   Genes: ATTul_0_4G28420

7. 5-amino-6-(5-phospho-D-ribitylamino)uracil phosphohydrolase, EC 3.1.3.104
   H2O, water + 5-Amino-6-(5'-phospho-D-ribitylamino)uracil => Orthophosphate + 2 H+, proton + 5-Amino-6-(1-D-ribitylamino)uracil  (chloroplast)
   Genes: ATTul_0_4G19160

Genes: ATTul_0_2G20670, ATTul_0_5G62480, ATTul_0_4G28420, ATTul_0_4G19160

Subsystem: MetaCyc:flavin biosynthesis I (bacteria and plants)